beta-Lactam resistance - Citrobacter sp. CRE-46
KEGG pathway cie01501
Organism: Citrobacter sp. CRE-46 (Prokaryotes > Bacteria > Enterobacteria > Citrobacter)
Genes are placed on KEGG's reference pathway by orthology. The organism may not use every step.
Only part of this genome's gene assignments is listed here.
Class: Human Diseases > Drug resistance: antimicrobial

[Interactions and regulation (reference wiring, genes placed by orthology)]
  AN232_12660 [ompC] activates beta-Lactam antibiotics.
  beta-Lactam antibiotics inhibits AN232_06225 [mrcA], mrdA/AN232_23150 [mrdA], AN232_16165 [ftsI]/AN232_26050 [ftsI] and AN232_08120 [tolC].
  beta-Lactam antibiotics indirectly activates ampG and oppD group (oppD, AN232_16800 [oppA], AN232_17225 [oppA], AN232_21535 [oppA], AN232_16805 [oppB], AN232_16810 [oppC], AN232_16820 [oppF]).
  oppD group indirectly activates AN232_20030 [nagZ].
  ampG indirectly activates AN232_20030 [nagZ].
  AN232_01770 [blaCMY-2] inhibits beta-Lactam antibiotics.
  blaOXA inhibits beta-Lactam antibiotics.
  blaTEM/blaCTX-M inhibits beta-Lactam antibiotics.
  AN232_29410 [blaNDM] inhibits beta-Lactam antibiotics.

[Genes]
  AN232_20030: beta-N-acetylhexosaminidase [K01207; EC 3.2.1.52]
  AN232_16165: peptidoglycan glycosyltransferase FtsI [K03587; EC 3.4.16.4]
  AN232_26050: peptidoglycan glycosyltransferase FtsI [K03587; EC 3.4.16.4]
  AN232_06225: carboxypeptidase/penicillin-binding protein 1A [K05366; EC 2.4.99.28, 3.4.16.4]
  mrdA (AN232_14935): penicillin-binding protein 2 [K05515; EC 3.4.16.4]
  AN232_23150: penicillin-binding protein 2 [K05515; EC 3.4.16.4]
  ampG (AN232_24160): MFS transporter, PAT family, beta-lactamase induction signal transducer AmpG [K08218]
  AN232_12660: porin OmpC [K09475]
  AN232_16820: oligopeptide ABC transporter ATP-binding protein OppF [K10823]
  AN232_08120: outer membrane channel protein TolC [K12340]
  AN232_16800: oligopeptide ABC transporter substrate-binding protein OppA [K15580]
  AN232_17225: peptide ABC transporter substrate-binding protein [K15580]
  AN232_21535: oligopeptide ABC transporter substrate-binding protein OppA [K15580]
  AN232_16805: oligopeptide ABC transporter permease OppB [K15581]
  AN232_16810: oligopeptide ABC transporter permease OppC [K15582]
  oppD (AN232_16815): oligopeptide ABC transporter ATP-binding protein OppD [K15583]
  blaTEM (AN232_27700): class A broad-spectrum beta-lactamase TEM-1 [K18698; EC 3.5.2.6]
  blaTEM (AN232_30620): class A broad-spectrum beta-lactamase TEM-1 [K18698; EC 3.5.2.6]
  blaCTX-M (AN232_26695): class A extended-spectrum beta-lactamase CTX-M-15 [K18767; EC 3.5.2.6]
  AN232_29410: subclass B1 metallo-beta-lactamase NDM-1 [K18780; EC 3.5.2.6]
  AN232_01770: CMY family class C beta-lactamase [K19096; EC 3.5.2.6]
  blaOXA (AN232_27690): oxacillin-hydrolyzing class D beta-lactamase OXA-9 [K19098; EC 3.5.2.6]

[Modules complete in this genome]
  Carbapenem resistance (M00851)
